One subsystem of BU_carveme_hom (zimmmermann-kogadeeva-group/GEMsembler), a genome-scale metabolic model of an organism or community that the file does not name: 27 reactions and 26 genes.
The model file names no subsystems; reactions are grouped by the subsystem or pathway that their identifiers have in BiGG, VMH, KEGG or MetaCyc, so a group may be only a fragment of its pathway.

1. Calcium / sodium antiporter (1:1)
   Calcium [cytosol] + Sodium [periplasm] <=> Calcium [periplasm] + Sodium [cytosol]
   Genes: WP_050756856.1

2. Cadmium (+2) transport in via permease (no H+)
   Cadmium [periplasm] => Cadmium [cytosol]

3. Chloride transport out via proton antiport (2:1) (periplasm)
   2 Chloride [cytosol] + H+ [periplasm] => 2 Chloride [periplasm] + H+ [cytosol]
   Genes: WP_005830052.1 or WP_005831727.1

4. Iron (II) transport via ABC system (periplasm)
   ATP [cytosol] + Fe2+ [periplasm] + H2O [cytosol] => ADP [cytosol] + Fe2+ [cytosol] + H+ [cytosol] + Phosphate [cytosol]
   Genes: WP_005824866.1 or WP_005829536.1

5. Ferroxidase, EC 1.16.3.1
   4 Fe2+ + 4 H+ + O2 => 4 Iron (Fe3+) + 2 H2O  (cytosol)
   Genes: WP_005826103.1

6. Iron transport from ferric-dicitrate via ABC system (periplasm)
   ATP [cytosol] + Fe(III)dicitrate [periplasm] + H2O [cytosol] => ADP [cytosol] + 2 Citrate [cytosol] + Iron (Fe3+) [cytosol] + H+ [cytosol] + Phosphate [cytosol]
   Genes: WP_005827934.1 or WP_005829404.1

7. Fe-enterobactin transport via ABC system (periplasm), EC 3.6.3.34
   ATP [cytosol] + Fe-enterobactin [periplasm] + H2O [cytosol] => ADP [cytosol] + Fe-enterobactin [cytosol] + H+ [cytosol] + Phosphate [cytosol]
   Genes: WP_005829404.1

8. Fe-enterobactin reduction (Fe(III)-unloading)
   Flavin adenine dinucleotide reduced + 2 Fe-enterobactin => 2 Enterochelin + Flavin adenine dinucleotide oxidized + 2 Fe2+ + 2 H+  (cytosol)

9. Enterochelin transport (secretion periplasm)
   Enterochelin [periplasm] + H+ [periplasm] => Enterochelin [extracellular space] + H+ [cytosol]

10. Magnesium (+2) transport in via diffusion
   Magnesium [periplasm] => Magnesium [cytosol]
   Genes: WP_085929928.1

11. Manganese Mn2 transport via ABC system periplasm, EC 3.6.3.35
   ATP [cytosol] + H2O [cytosol] + Manganese [periplasm] => ADP [cytosol] + H+ [cytosol] + Manganese [cytosol] + Phosphate [cytosol]
   Genes: WP_005828621.1 or WP_034525505.1

12. Nitrious oxide transport (diffusion)
   Nitrous oxide [periplasm] <=> Nitrous oxide [cytosol]
   Genes: none (spontaneous)

13. Sodium proton antiporter (H:NA is 2) (periplasm)
   2 H+ [periplasm] + Sodium [cytosol] => 2 H+ [cytosol] + Sodium [periplasm]
   Genes: WP_005828276.1

14. Sodium transport out via proton antiport (cytoplasm to periplasm)
   H+ [periplasm] + Sodium [cytosol] => H+ [cytosol] + Sodium [periplasm]
   Genes: WP_005824924.1

15. Ammonia reversible transport (periplasm)
   Ammonium [periplasm] <=> Ammonium [cytosol]
   Genes: none (spontaneous)

16. O2 transport via diffusion (periplasm)
   O2 [periplasm] <=> O2 [cytosol]
   Genes: none (spontaneous)

17. Phosphate transport via ABC system (uptake, periplasm), EC 3.6.3.27
   ATP [cytosol] + H2O [cytosol] + Phosphate [periplasm] => ADP [cytosol] + H+ [cytosol] + 2 Phosphate [cytosol]
   Genes: WP_005831304.1

18. Salmochelin S4 Fe III transport via ABC system periplasm
   ATP [cytosol] + H2O [cytosol] + Salmochelin-S4-Fe-III [periplasm] => ADP [cytosol] + H+ [cytosol] + Phosphate [cytosol] + Salmochelin-S4-Fe-III [cytosol]
   Genes: WP_005829404.1

19. Salmochelin S4 Fe III reduction Fe III unloading
   Flavin adenine dinucleotide reduced + 2 Salmochelin-S4-Fe-III => Flavin adenine dinucleotide oxidized + 2 Fe2+ + 4 H+ + 2 Salmochelin-S4  (cytosol)

20. Salmochelin S4 transport secretion periplasm
   H+ [periplasm] + Salmochelin-S4 [periplasm] => H+ [cytosol] + Salmochelin-S4 [extracellular space]

21. Selenite transport via diffusion, cytosol
   Selenite [extracellular space] <=> Selenite [cytosol]

22. SELt
   Selenate [extracellular space] <=> Selenate [cytosol]

23. Potassium ABC transporter (periplasm), EC 3.6.3.10, 3.6.3.12
   ATP [cytosol] + H2O [cytosol] + Potassium [periplasm] => ADP [cytosol] + H+ [cytosol] + Potassium [cytosol] + Phosphate [cytosol]
   Genes: WP_005824707.1 or (WP_005824707.1 and WP_005824709.1 and WP_005834862.1)

24. Potassium transport out via proton antiport (periplasm)
   H+ [periplasm] + Potassium [cytosol] => H+ [cytosol] + Potassium [periplasm]
   Genes: WP_005825801.1 or WP_005827676.1 or WP_005831807.1

25. Potassium transport in via proton symport (periplasm)
   H+ [periplasm] + Potassium [periplasm] => H+ [cytosol] + Potassium [cytosol]
   Genes: WP_005823949.1 or WP_005823951.1 or (WP_005823949.1 and WP_005823951.1)

26. Zinc (Zn+2) ABC transporter, efflux (periplasm), EC 3.6.3.5
   ATP [cytosol] + H2O [cytosol] + Zinc [cytosol] => ADP [cytosol] + H+ [cytosol] + Phosphate [cytosol] + Zinc [periplasm]
   Genes: WP_005831907.1

27. Zinc (Zn+2) transport via ABC system (periplasm), EC 3.6.3.5
   ATP [cytosol] + H2O [cytosol] + Zinc [periplasm] => ADP [cytosol] + H+ [cytosol] + Phosphate [cytosol] + Zinc [cytosol]
   Genes: WP_005827934.1 or WP_034525505.1 or (WP_005824182.1 and WP_005830983.1 and WP_005830985.1)

Subsystem: Inorganic Ion Transport and Metabolism